A KEGG organism pathway
Organism: Chlamydia trachomatis E/150 (Prokaryotes > Bacteria > Chlamydiota > Chlamydia)
Derived from the reference map by orthology, which does not show that the pathway is active here.

Reaction sequence 1 (genes listed for only part of it):
1) L-Aspartate => 4-Phospho-L-aspartate. ATP + L-Aspartate <=> ADP + 4-Phospho-L-aspartate (R00480, EC 2.7.2.4). Catalysed by aspartate kinase: E150_01910.
2) 4-Phospho-L-aspartate => L-Aspartate 4-semialdehyde. L-Aspartate 4-semialdehyde + Orthophosphate + NADP+ <=> 4-Phospho-L-aspartate + NADPH + H+ (R02291, EC 1.2.1.11). Catalysed by aspartate-semialdehyde dehydrogenase: E150_01915.
3) L-Aspartate 4-semialdehyde => (2S,4S)-4-Hydroxy-2,3,4,5-tetrahydrodipicolinate. L-Aspartate 4-semialdehyde + Pyruvate <=> (2S,4S)-4-Hydroxy-2,3,4,5-tetrahydrodipicolinate + H2O (R10147, EC 4.3.3.7). Catalysed by 4-hydroxy-tetrahydrodipicolinate synthase: E150_01905.
4) (2S,4S)-4-Hydroxy-2,3,4,5-tetrahydrodipicolinate => 2,3,4,5-Tetrahydrodipicolinate. 2,3,4,5-Tetrahydrodipicolinate + NAD+ + H2O <=> (2S,4S)-4-Hydroxy-2,3,4,5-tetrahydrodipicolinate + NADH + H+ (R04198, EC 1.17.1.8). Catalysed by 4-hydroxy-tetrahydrodipicolinate reductase: E150_01920. Alternatively: 2,3,4,5-Tetrahydrodipicolinate + NADP+ + H2O <=> (2S,4S)-4-Hydroxy-2,3,4,5-tetrahydrodipicolinate + NADPH + H+ (R04199, EC 1.17.1.8). Catalysed by 4-hydroxy-tetrahydrodipicolinate reductase: E150_01920.
5) 2,3,4,5-Tetrahydrodipicolinate <=> LL-2,6-Diaminoheptanedioate. LL-2,6-Diaminoheptanedioate + 2-Oxoglutarate <=> 2,3,4,5-Tetrahydrodipicolinate + L-Glutamate + H2O (R07613, EC 2.6.1.83). Catalysed by LL-diaminopimelate aminotransferase: E150_02045.
6) LL-2,6-Diaminoheptanedioate <=> meso-2,6-Diaminoheptanedioate (R02735, EC 5.1.1.7). Catalysed by diaminopimelate epimerase: dapF (E150_02255).
7) meso-2,6-Diaminoheptanedioate => L-Lysine. Reaction R00451. No gene is listed for this step.

Further reactions:
  meso-2,6-Diaminoheptanedioate => UDP-N-acetylmuramoyl-L-alanyl-gamma-D-glutamyl-meso-2,6-diaminopimelate. ATP + UDP-N-acetylmuramoyl-L-alanyl-D-glutamate + meso-2,6-Diaminoheptanedioate <=> ADP + Orthophosphate + UDP-N-acetylmuramoyl-L-alanyl-gamma-D-glutamyl-meso-2,6-diaminopimelate (R02788, EC 6.3.2.13). Catalysed by UDP-N-acetylmuramoyl-L-alanyl-D-glutamate--2,6-diaminopimelate ligase: murE (E150_01400).
  UDP-N-acetylmuramoyl-L-alanyl-gamma-D-glutamyl-meso-2,6-diaminopimelate => UDP-N-acetylmuramoyl-L-alanyl-D-glutamyl-6-carboxy-L-lysyl-D-alanyl-D-alanine. ATP + UDP-N-acetylmuramoyl-L-alanyl-gamma-D-glutamyl-meso-2,6-diaminopimelate + D-Alanyl-D-alanine <=> ADP + Orthophosphate + UDP-N-acetylmuramoyl-L-alanyl-D-glutamyl-6-carboxy-L-lysyl-D-alanyl-D-alanine (R04617, EC 6.3.2.10). Catalysed by UDP-N-acetylmuramoyl-tripeptide--D-alanyl-D-alanine ligase: E150_04035.

This pathway is Lysine biosynthesis - Chlamydia trachomatis E/150.
KEGG pathway ctk00300
Class: Metabolism > Amino acid metabolism
